HCC_2998_Zielinski_2017_core (PhysiCelldFBA/dfba_sbml_models): Transport, Endoplasmic Reticular
Organism: Homo sapiens
11 reactions.
The model file names no subsystems; reactions are grouped by the subsystem or pathway that their identifiers have in BiGG, VMH, KEGG or MetaCyc, so a group may be only a fragment of its pathway.

- CO2 [cytosol] ⇌ CO2 [endoplasmic reticulum]. CO2 endoplasmic reticular transport via diffusion, no gene assigned.
- CoA [cytosol] ⇌ CoA [endoplasmic reticulum]. COA transporter, endoplasmic reticulum, no gene assigned.
- FADH2 [cytosol] → FADH2 [endoplasmic reticulum]. FADH2 transporter, endoplasmic reticulum, no gene assigned.
- FAD [endoplasmic reticulum] → FAD [cytosol]. FAD transporter, endoplasmic reticulum, no gene assigned.
- Formate [cytosol] ⇌ Formate [endoplasmic reticulum]. FOR transporter, endoplasmic reticulum, no gene assigned.
- H2O [cytosol] ⇌ H2O [endoplasmic reticulum]. H2O endoplasmic reticulum transport, no gene assigned.
- H+ [cytosol] ⇌ H+ [endoplasmic reticulum]. H transporter, endoplasmic reticulum, no gene assigned.
- NADPH [cytosol] → NADPH [endoplasmic reticulum]. NADPH transporter, endoplasmic reticulum, no gene assigned.
- NADP+ [endoplasmic reticulum] → NADP+ [cytosol]. NADP transporter, endoplasmic reticulum, no gene assigned.
- O2 [cytosol] ⇌ O2 [endoplasmic reticulum]. O2  transport, endoplasmic reticulum, no gene assigned.
- Diphosphate [cytosol] ⇌ Diphosphate [endoplasmic reticulum]. Diphosphate transporter, endoplasmic reticulum, no gene assigned.